One subsystem of 2024856.0 (lanl/friendlyNets), a genome-scale metabolic model of Roseibacillus sp.: 17 reactions and 24 genes.
The model file names no subsystems; reactions are grouped by the subsystem or pathway that their identifiers have in BiGG, VMH, KEGG or MetaCyc, so a group may be only a fragment of its pathway.

reaction | equation | compartment | EC | gene rule | PMID
beta-D-Glucose:NAD+ 1-oxoreductase | beta-D-Glucose + NAD ⇌ Gluconolactone + NADH + H+ | cytosol | 1.1.1.118, 1.1.1.47 | MCH2065136.1 or MCH2064516.1 | -
beta-D-Glucose:NADP+ 1-oxoreductase | NADP + beta-D-Glucose ⇌ NADPH + H+ + Gluconolactone | cytosol | 1.1.1.119, 1.1.1.47 | MCH2065136.1 or MCH2064516.1 | -
D-Glucono-1,5-lactone lactonohydrolase | H2O + Gluconolactone → H+ + GLCN | cytosol | 3.1.1.17 | MCH2064145.1 or MCH2064711.1 or MCH2063900.1 or MCH2064039.1 | -
ATP:D-ribose 5-phosphotransferase | D-Ribose + ATP → ribose-5-phosphate + ADP + H+ | cytosol | 2.7.1.15 | MCH2062475.1 or MCH2064633.1 or MCH2065504.1 | -
ATP:D-ribose-5-phosphate diphosphotransferase | ATP + ribose-5-phosphate ⇌ AMP + H+ + PRPP | cytosol | 2.7.6.1 | MCH2063625.1 | -
Sedoheptulose-7-phosphate:D-glyceraldehyde-3-phosphate glycolaldehyde transferase | Sedoheptulose7-phosphate + Glyceraldehyde3-phosphate ⇌ ribose-5-phosphate + D-Xylulose5-phosphate | cytosol | 2.2.1.1 | MCH2063887.1 | -
D-Ribose 1,5-phosphomutase | Ribose 1-phosphate ⇌ ribose-5-phosphate | cytosol | 5.4.2.2, 5.4.2.7 | MCH2063603.1 or MCH2064802.1 | -
D-Ribulose-5-phosphate 3-epimerase | D-Ribulose5-phosphate ⇌ D-Xylulose5-phosphate | cytosol | 5.1.3.1 | MCH2062528.1 | -
ATP:2-dehydro-3-deoxy-D-gluconate 6-phosphotransferase | 2-keto-3-deoxygluconate + ATP → ADP + H+ + 2-Keto-3-deoxy-6-phosphogluconate | cytosol | 2.7.1.178, 2.7.1.45 | MCH2064462.1 or MCH2063091.1 | -
2-dehydro-3-deoxy-D-gluconate-6-phosphate D-glyceraldehyde-3-phosphate-lyase | 2-Keto-3-deoxy-6-phosphogluconate ⇌ Pyruvate + Glyceraldehyde3-phosphate | cytosol | 4.1.2.-, 4.1.2.14 | MCH2063947.1 | -
2-deoxy-D-ribose-5-phosphate acetaldehyde-lyase (D-glyceraldehyde-3-phosphate-forming) | deoxyribose-5-phosphate ⇌ Acetaldehyde + Glyceraldehyde3-phosphate | cytosol | 4.1.2.4 | MCH2065367.1 | -
6-Phospho-D-glucono-1,5-lactone lactonohydrolase | 6-phospho-D-glucono-1-5-lactone + H2O → H+ + 6-Phospho-D-gluconate | cytosol | 3.1.1.31 | MCH2063272.1 or MCH2064841.1 or MCH2063898.1 | -
6-Phospho-D-gluconate:NADP+ 2-oxidoreductase (decarboxylating) | NADP + 6-Phospho-D-gluconate → NADPH + CO2 + D-Ribulose5-phosphate | cytosol | 1.1.1.351, 1.1.1.44 | MCH2064458.1 | -
D-arabino-hex-3-ulose-6-phosphate formaldehyde-lyase (D-ribulose-5-phosphate-forming) | Formaldehyde + D-Ribulose5-phosphate ⇌ D-arabino-6-Phospho-hex-3-ulose | cytosol | 4.1.2.43 | MCH2064579.1 or MCH2064848.1 | -
2-Deoxy-D-ribose 1-phosphate 1,5-phosphomutase | deoxyribose-1-phosphate ⇌ deoxyribose-5-phosphate | cytosol | 5.4.2.7 | MCH2063603.1 or MCH2064802.1 | -
Deoxyribokinase | ADP + H+ + deoxyribose-5-phosphate ⇌ Thyminose + ATP | cytosol | 2.7.1.15 | MCH2062475.1 or MCH2064633.1 or MCH2065504.1 | -
sedoheptulose-7-phosphate:D-glyceraldehyde-3-phosphate glyceronetransferase | D-fructose-6-phosphate + D-Erythrose4-phosphate → Glyceraldehyde3-phosphate + Sedoheptulose7-phosphate | cytosol | 2.2.1.2 | - | -

Subsystem: Pentose phosphate pathway